Transport, Extracellular in Homo sapiens
Subsystem of Homo sapiens (SystemsBioinformatics/ecmtool), a genome-scale metabolic model of Homo sapiens. It holds 76 reactions and 41 genes.

1. 3-Methoxytyramine secretion via secretory vesicle (ATP driven) (3MOXTYRESSte)
   3 3-Methoxytyramine [cytosol] + 2 ATP C10H12N5O13P3 [cytosol] + 2 H2O [cytosol] → 3 3-Methoxytyramine [extracellular space] + 2 ADP C10H12N5O10P2 [cytosol] + 2 H+ [cytosol] + 2 Phosphate [cytosol]

2. 4-Pyridoxal secretion (4PYRDX)
   4-Pyridoxate [cytosol] + ATP C10H12N5O13P3 [cytosol] + H2O [cytosol] → 4-Pyridoxate [extracellular space] + ADP C10H12N5O10P2 [cytosol] + H+ [cytosol] + Phosphate [cytosol]

3. 5 Aminolevulinate transport in via proton symport (5AOPt2)
   5-Amino-4-oxopentanoate [extracellular space] + H+ [extracellular space] → 5-Amino-4-oxopentanoate [cytosol] + H+ [cytosol]

4. Acetaldehyde reversible transport (ACALDt)
   Acetaldehyde [extracellular space] ⇌ Acetaldehyde [cytosol]

5. N-acetylneuraminate proton symport (ACNAMt2)
   N-Acetylneuraminate [extracellular space] + H+ [extracellular space] → N-Acetylneuraminate [cytosol] + H+ [cytosol]

6. Acetate reversible transport via proton symport (ACt2r)
   Acetate [extracellular space] + H+ [extracellular space] ⇌ Acetate [cytosol] + H+ [cytosol]

7. Adenine transport via diffusion (ADEt)
   Adenine [extracellular space] ⇌ Adenine [cytosol]
   Genes: Slc29a2_1_e

8. Adenosine facilated transport in cytosol (ADNt)
   Adenosine [extracellular space] ⇌ Adenosine [cytosol]
   Genes: Slc29a1_1_e

9. Adrenaline (epinephrine) transport, uniport (ADRNLtu)
   Adrenaline [extracellular space] ⇌ Adrenaline [cytosol]

10. Alanine-Sodium symporter (ALAt4)
   L-Alanine [extracellular space] + Sodium [extracellular space] ⇌ L-Alanine [cytosol] + Sodium [cytosol]
   Genes: SLC38A2 or SLC7A1 or SLC38A4 or SLC7A3 or SLC38A1 or SLC6A14 or SLC7A2

11. ARGtiDF (ARGt5r)
   L-Arginine [extracellular space] ⇌ L-Arginine [cytosol]

12. L-ascorbate transport via facilitated diffusion (ASCBt)
   L-Ascorbate [extracellular space] ⇌ L-Ascorbate [cytosol]

13. CAMP transport (ATP-dependent) (CAMPt)
   ATP C10H12N5O13P3 [cytosol] + CAMP C10H11N5O6P [cytosol] + H2O [cytosol] → ADP C10H12N5O10P2 [cytosol] + CAMP C10H11N5O6P [extracellular space] + H+ [cytosol] + Phosphate [cytosol]
   Genes: Abcc4_1_e

14. CGMP transport (ATP-dependent) (CGMPt)
   3',5'-Cyclic GMP [cytosol] + ATP C10H12N5O13P3 [cytosol] + H2O [cytosol] → 3',5'-Cyclic GMP [extracellular space] + ADP C10H12N5O10P2 [cytosol] + H+ [cytosol] + Phosphate [cytosol]
   Genes: Abcc4_1_e

15. Choline, sodium cotransport (CHOLt4)
   Choline C5H14NO [extracellular space] + Sodium [extracellular space] ⇌ Choline C5H14NO [cytosol] + Sodium [cytosol]
   Genes: SLC5A7

16. CO2 transporter via diffusion (CO2t)
   CO2 [extracellular space] ⇌ CO2 [cytosol]

17. CO transporter via diffusion (COt)
   Carbon monoxide [cytosol] ⇌ Carbon monoxide [extracellular space]

18. L-cysteine transport via diffusion (extracellular to cytosol) (CYStec)
   L-Cysteine [extracellular space] ⇌ L-Cysteine [cytosol]
   Genes: SLC43A2

19. D lactate transport via proton symport (D_LACt2)
   H+ [extracellular space] + D-Lactate [extracellular space] ⇌ H+ [cytosol] + D-Lactate [cytosol]
   Genes: SLC16A1

20. Dehydroascorbate transport (uniport) (DHAAt1r)
   Dehydroascorbate [extracellular space] ⇌ Dehydroascorbate [cytosol]
   Genes: Slc2a1_1_e

21. Dopamine uniport (DOPAtu)
   Dopamine [extracellular space] ⇌ Dopamine [cytosol]
   Genes: SLC22A2 or SLC22A2 or SLC22A3

22. Ethanolamine transport via diffusion  extracellular (ETHAt)
   Ethanolamine [extracellular space] ⇌ Ethanolamine [cytosol]

23. Iron  II  transport (FE2t)
   Fe2+ [extracellular space] ⇌ Fe2+ [cytosol]

24. D-fructose transport in via uniport (FRUt1r)
   D-Fructose [extracellular space] ⇌ D-Fructose [cytosol]
   Genes: Slc2a2_1_e or Slc2a7_1_e or Slc2a8_1_e or Slc2a11_1_e or Slc2a5_1_e

25. Fumarate transport via diffusion (reversible) (FUMtr)
   Fumarate [extracellular space] ⇌ Fumarate [cytosol]

26. Galactose transport (uniport) (GALt1r)
   D-Galactose [extracellular space] ⇌ D-Galactose [cytosol]
   Genes: Slc2a1_1_e or Slc2a3_1_e

27. Glucosamine transport (uniport) (GAMt1r)
   D-Glucosamine [extracellular space] ⇌ D-Glucosamine [cytosol]
   Genes: Slc2a4_1_e or Slc2a1_1_e

28. Glucose transport  uniport (GLCt1)
   D-Glucose [extracellular space] ⇌ D-Glucose [cytosol]
   Genes: Slc2a1_1_e or Slc2a3_1_e or Slc2a4_1_e

29. L-glutamine reversible transport via sodium symport (GLNt4)
   L-Glutamine [extracellular space] + Sodium [extracellular space] → L-Glutamine [cytosol] + Sodium [cytosol]
   Genes: SLC6A14 or SLC38A4 or SLC38A1 or SLC38A2

30. Glycerol transport via channel (GLYCt)
   Glycerol [cytosol] ⇌ Glycerol [extracellular space]

31. Oxidized glutathione irreversible active transport (rbc) (GTHOXti2)
   ATP C10H12N5O13P3 [cytosol] + Oxidized glutathione [cytosol] + H2O [cytosol] → ADP C10H12N5O10P2 [cytosol] + Oxidized glutathione [extracellular space] + H+ [cytosol] + Phosphate [cytosol]

32. Hydrogen peroxide transport via diffusion (H2O2t)
   Hydrogen peroxide [extracellular space] ⇌ Hydrogen peroxide [cytosol]

33. H2O transport via diffusion (H2Ot)
   H2O [extracellular space] ⇌ H2O [cytosol]
   Genes: Slc5a1_1_e

34. Homocysteine transport (extracellular) (HCYSte)
   L-Homocysteine [extracellular space] ⇌ L-Homocysteine [cytosol]

35. Hexadecanoate  n C160  transport in via uniport (HDCAt)
   Hexadecanoate (n-C16:0) [extracellular space] ⇌ Hexadecanoate (n-C16:0) [cytosol]

36. Hypoxanthine transport (HYXNt)
   Hypoxanthine [extracellular space] ⇌ Hypoxanthine [cytosol]
   Genes: Slc29a2_1_e

37. Proton diffusion (Ht)
   H+ [extracellular space] ⇌ H+ [cytosol]

38. Inosine transport (diffusion) (INSt)
   Inosine [extracellular space] ⇌ Inosine [cytosol]
   Genes: Slc29a1_1_e

39. L lactate reversible transport via proton symport (L_LACt2r)
   H+ [extracellular space] + L-Lactate [extracellular space] ⇌ H+ [cytosol] + L-Lactate [cytosol]
   Genes: SLC16A1

40. Leukotriene A4 transmembrane (homo sapiens) transport (LEUKTRA4t)
   Leukotriene A4 cytosol [extracellular space] ⇌ Leukotriene A4 cytosol [cytosol]

41. Leukotriene B4 transmembrane (homo sapiens) transport (LEUKTRB4t)
   Leukotriene B4(1-) [extracellular space] ⇌ Leukotriene B4(1-) [cytosol]

42. Linoleic acid (n-C18:2) transport in via diffusion (LNLCt)
   Linoleic acid (all cis C18:2) n-6 [extracellular space] ⇌ Linoleic acid (all cis C18:2) n-6 [cytosol]

43. Malate exchange, diffusion (MALt)
   L-Malate [extracellular space] ⇌ L-Malate [cytosol]

44. Mannose transport (uniport) (MANt1r)
   D-Mannose [extracellular space] ⇌ D-Mannose [cytosol]
   Genes: Slc2a1_1_e or Slc2a3_1_e

45. Metanephrine secretion via secretory vesicle (ATP driven) (MEPIVESSte)
   2 ATP C10H12N5O13P3 [cytosol] + 2 H2O [cytosol] + 3 Metanephrine [cytosol] → 2 ADP C10H12N5O10P2 [cytosol] + 2 H+ [cytosol] + 3 Metanephrine [extracellular space] + 2 Phosphate [cytosol]

46. L-methionine transport via diffusion (extracellular to cytosol) (METtec)
   L-Methionine [extracellular space] ⇌ L-Methionine [cytosol]
   Genes: SLC43A1 or SLC43A2

47. Nicotinic acid transport (NACt)
   Nicotinate [extracellular space] ⇌ Nicotinate [cytosol]

48. Sodium transport (uniport) (NAt)
   Sodium [extracellular space] ⇌ Sodium [cytosol]
   Genes: Slc5a1_1_e or Slc5a3_1_e or Slc5a5_1_e

49. Nicotinamide acid uptake (NCAMUP)
   Nicotinamide [extracellular space] ⇌ Nicotinamide [cytosol]

50. Ammonia transport via proton antiport (NH4t3r)
   H+ [extracellular space] + Ammonium [cytosol] ⇌ H+ [cytosol] + Ammonium [extracellular space]
   Genes: Rhbg_1_e or Rhag_1_e

51. L-Normetanephrine seceretion via secretory vesicle (ATP driven) (NORMETEVESSte)
   2 ATP C10H12N5O13P3 [cytosol] + 2 H2O [cytosol] + 3 L-Normetanephrine [cytosol] → 2 ADP C10H12N5O10P2 [cytosol] + 2 H+ [cytosol] + 3 L-Normetanephrine [extracellular space] + 2 Phosphate [cytosol]

52. Norepinephrine uniport (NRPPHRtu)
   Norepinephrine [extracellular space] ⇌ Norepinephrine [cytosol]
   Genes: SLC22A2 or SLC22A2 or SLC22A3

53. Na+/K+ exchanging ATPase (NaKt), EC 3.6.3.9
   ATP C10H12N5O13P3 [cytosol] + H2O [cytosol] + 2 Potassium [extracellular space] + 3 Sodium [cytosol] → ADP C10H12N5O10P2 [cytosol] + H+ [cytosol] + 2 Potassium [cytosol] + 3 Sodium [extracellular space] + Phosphate [cytosol]
   Genes: Atp1a1b3 or Atp1a1b1 or Atp1a1b2 or Atp1a1b4

54. K+-Cl- cotransport (KCCt)
   Chloride [extracellular space] + Potassium [extracellular space] ⇌ Chloride [cytosol] + Potassium [cytosol]
   Genes: Slc12a7_1_e

55. Bicarbonate transport (Cl-/HCO3- exchange) (HCO3_CLt)
   Chloride [cytosol] + Bicarbonate [extracellular space] ⇌ Chloride [extracellular space] + Bicarbonate [cytosol]
   Genes: Slc4a1_1_e

56. Bilirubin monoglucuronide transport via bicarbonate countertransport (BILGLCURt)
   Bilirubin monoglucuronide [extracellular space] + Bicarbonate [cytosol] ⇌ Bilirubin monoglucuronide [cytosol] + Bicarbonate [extracellular space]
   Genes: SLCO1B3 or SLCO1B1

57. O2 transport  diffusion (O2t)
   O2 [extracellular space] ⇌ O2 [cytosol]

58. Octadecenoate  n C181  transport in via uniport (OCDCEAt)
   Octadecenoate (n-C18:1) [extracellular space] ⇌ Octadecenoate (n-C18:1) [cytosol]

59. Orotic acid transport inout via proton symporter (OROATP)
   H+ [extracellular space] + Orotate C5H3N2O4 [extracellular space] → H+ [cytosol] + Orotate C5H3N2O4 [cytosol]

60. L-phenylalanine transport via diffusion (extracellular to cytosol) (PHEtec)
   L-Phenylalanine [extracellular space] ⇌ L-Phenylalanine [cytosol]
   Genes: SLC43A2

61. Inorganic phosphate exchange, diffusion (PIt)
   Phosphate [cytosol] ⇌ Phosphate [extracellular space]

62. Putrescine excretion  cytosol to extracellular (PTRCtex2)
   Putrescine [cytosol] ⇌ Putrescine [extracellular space]

63. Pyridoxamine transport via diffusion (PYDAMtr)
   Pyridoxamine [extracellular space] ⇌ Pyridoxamine [cytosol]

64. Pyridoxine transport via diffusion (PYDXNtr)
   Pyridoxine [extracellular space] ⇌ Pyridoxine [cytosol]

65. Pyridoxal transport via diffusion (PYDXtr)
   Pyridoxal [extracellular space] ⇌ Pyridoxal [cytosol]

66. Pyruvate transport in via proton symport (PYRt2)
   H+ [extracellular space] + Pyruvate [extracellular space] ⇌ H+ [cytosol] + Pyruvate [cytosol]
   Genes: SLC16A1

67. Spermidine excretion  cytosol to extracellular (SPMDtex2)
   Spermidine [cytosol] ⇌ Spermidine [extracellular space]

68. Spermine transport via proton antiport irreversible (SPRMt2i)
   H+ [cytosol] + Spermine C10H30N4 [extracellular space] ⇌ H+ [extracellular space] + Spermine C10H30N4 [cytosol]

69. Thiamine monophosphate transport (passive - red blood cell) (THMMPtrbc)
   Thiamin monophosphate [extracellular space] ⇌ Thiamin monophosphate [cytosol]

70. Thiamine transprot (passive - red blood cell) (THMtrbc)
   Thiamin [extracellular space] ⇌ Thiamin [cytosol]

71. Urea transport via facilitate diffusion (UREAt)
   Urea CH4N2O [extracellular space] ⇌ Urea CH4N2O [cytosol]
   Genes: Slc14a1_1_e

72. Uridine facilated transport in cytosol (URIt)
   Uridine [extracellular space] ⇌ Uridine [cytosol]
   Genes: Slc29a1_1_e

73. Calcium (Ca+2) transport via diffusion (extracellular to periplasm) (CA2t), EC 3.6.3.8
   Calcium [extracellular space] ⇌ Calcium [cytosol]

74. CAATPS
   ATP C10H12N5O13P3 [cytosol] + 2 Calcium [cytosol] + H2O [cytosol] → ADP C10H12N5O10P2 [cytosol] + 2 Calcium [extracellular space] + H+ [extracellular space] + Phosphate [cytosol]
   Genes: ATP2B1 or ATP2B4

75. Riboflavin transport (ATP dependent) (RIBFLVt3)
   ATP C10H12N5O13P3 [cytosol] + H2O [cytosol] + Riboflavin C17H20N4O6 [extracellular space] → ADP C10H12N5O10P2 [cytosol] + H+ [cytosol] + Phosphate [cytosol] + Riboflavin C17H20N4O6 [cytosol]

76. Riboflavin transport out (ATP dependent) (RIBFLVt3o)
   ATP C10H12N5O13P3 [cytosol] + H2O [cytosol] + Riboflavin C17H20N4O6 [cytosol] → ADP C10H12N5O10P2 [cytosol] + H+ [cytosol] + Phosphate [cytosol] + Riboflavin C17H20N4O6 [extracellular space]
   Genes: ABCG2